Terpenoid backbone biosynthesis in an organism or community that the file does not name
Subsystem of AAA024D14 (celawson87/reverseEcology), a genome-scale metabolic model of an organism or community that the file does not name. It holds 8 reactions and 3 genes.
The model file names no subsystems; reactions are grouped by the subsystem or pathway that their identifiers have in BiGG, VMH, KEGG or MetaCyc, so a group may be only a fragment of its pathway.

reaction | equation | compartment | EC | gene rule | PMID
isopentenyl-diphosphate:NAD(P)+ oxidoreductase | NADPH + H+ + 1-Hydroxy-2-methyl-2-butenyl 4-diphosphate → H2O + NADP + Isopentenyldiphosphate | cytosol | 1.17.1.2 | AAA024D14_CDS_752 | -
trans,trans-Farnesyl-diphosphate:isopentenyl-diphosphate | Isopentenyldiphosphate + Farnesyldiphosphate → PPi + Geranylgeranyl diphosphate | cytosol | 2.5.1.29 | AAA024D14_CDS_198 | -
Geranyl-diphosphate:isopentenyl-diphosphate geranyltrans-transferase | Isopentenyldiphosphate + Geranyldiphosphate → PPi + Farnesyldiphosphate | cytosol | 2.5.1.10 | AAA024D14_CDS_198 and AAA024D14_CDS_198 and unknown gene and AAA024D14_CDS_198 | -
Dimethylallyl-diphosphate:isopentenyl-diphosphate | Isopentenyldiphosphate + DMAPP → PPi + Geranyldiphosphate | cytosol | 2.5.1.1 | AAA024D14_CDS_198 and AAA024D14_CDS_198 and unknown gene and AAA024D14_CDS_198 | -
dimethyallyl diphosphate:NADP+ oxidoreductase | NADPH + H+ + 1-Hydroxy-2-methyl-2-butenyl 4-diphosphate → H2O + NADP + DMAPP | cytosol | 1.17.1.2 | AAA024D14_CDS_752 | -
1-Deoxy-D-xylulose-5-phosphate isomeroreductase | NADP + 2-C-methyl-D-erythritol4-phosphate ⇌ NADPH + H+ + 1-deoxy-D-xylulose5-phosphate | cytosol | 1.1.1.267 | AAA024D14_CDS_679 | -
1-hydroxy-2-methyl-2-(E)-butenyl 4-diphosphate reductase (ipdp) | NADH + H+ + 1-Hydroxy-2-methyl-2-butenyl 4-diphosphate → H2O + NAD + Isopentenyldiphosphate | cytosol | 1.17.1.2 | AAA024D14_CDS_752 | -
1-hydroxy-2-methyl-2-(E)-butenyl 4-diphosphate reductase (dmpp) | NADH + H+ + 1-Hydroxy-2-methyl-2-butenyl 4-diphosphate → H2O + NAD + DMAPP | cytosol | 1.17.1.2 | AAA024D14_CDS_752 | -